AGORA2 Acinetobacter baumannii BZICU 2: Glutathione metabolism
Organism: Acinetobacter baumannii BZICU 2
7 reactions and 11 genes.

reaction | equation | compartment | EC | gene rule | PMID
(5-Glutamyl)-peptide:amino-acid 5-glutamyltransferase | L-3-Cyanoalanine + L-glutamate + H+ ⇌ gamma-Glutamyl-beta-cyanoalanine + H2O | cytosol | 2.3.2.2 | B312_RS0106445 | -
(5-Glutamyl)-peptide:amino-acid 5-glutamyltransferase | L-3-Cyanoalanine + L-glutamate + 2 H+ → gamma-Glutamyl-3-aminopropiononitrile + CO2 + H2O | cytosol | 2.3.2.2 | B312_RS0106445 | -
Alanyl Aminopeptidase (Cys-Gly) | L-cysteinylglycine + H2O → L-cysteine + Glycine | cytosol | 3.4.11.1, 3.4.11.2, 3.4.11.23, 3.4.13.-, 3.4.13.18 | (B312_RS0102750 or B312_RS0100860) or B312_RS0113940 or (B312_RS0102895 or B312_RS0101555) or B312_RS0102480 | -
Gamma-Glutamylcysteine Synthetase | ATP + L-cysteine + L-glutamate → ADP + gamma-L-Glutamyl-L-cysteine + H+ + phosphate | cytosol | 6.3.2.2 | B312_RS0115480 | -
Glutathione Synthetase | ATP + gamma-L-Glutamyl-L-cysteine + Glycine → ADP + Reduced glutathione + H+ + phosphate | cytosol | 6.3.2.3 | B312_RS0115685 | -
Glutathione Peroxidase | 2 Reduced glutathione + Hydrogen peroxide → Oxidized glutathione + 2 H2O | cytosol | 1.11.1.9 | B312_RS0111360 or B312_RS0108695 | -
Gamma-glutamyltransferase | L-cysteinylglycine + L-glutamate → Reduced glutathione + H2O | cytosol | 2.3.2.2 | B312_RS0106445 | -